# Two-component system - Burkholderia pseudomallei NCTC 13179
KEGG pathway bpk02020
Organism: Burkholderia pseudomallei NCTC 13179 (Prokaryotes > Bacteria > Betaproteobacteria > Burkholderia)
The steps and any description are KEGG's general ones. This genome's genes are matched to them by orthology.
Class: Environmental Information Processing > Signal transduction

Two-component signal transduction systems enable bacteria to sense, respond, and adapt to changes in their environment or in their intracellular state. Each two-component system consists of a sensor protein-histidine kinase (HK) and a response regulator (RR). In the prototypical two-component pathway, the sensor HK phosphorylates its own conserved His residue in response to a signal(s) in the environment. Subsequently, the phosphoryl group of HK is transferred onto a specific Asp residue on the RR. The activated RR can then effect changes in cellular physiology, often by regulating gene expression. Two-component pathways thus often enable cells to sense and respond to stimuli by inducing changes in transcription.

Interactions and regulation (reference wiring, genes placed by orthology):
* Orthophosphate is linked to phoR (relation type not given).
* phoR activates phoB/BBK_4260 [phoB] by phosphorylation.
* phoB/BBK_4260 [phoB] induces expression of BBK_1103 [ALP]/BBK_1104 [ALP].
* Nitrate/Nitrite is linked to BBK_2644 [narX] (relation type not given).
* BBK_2644 [narX] activates BBK_2643 [narL]/BBK_5099 [narL] by phosphorylation.
* BBK_2643 [narL]/BBK_5099 [narL] induces expression of BBK_5952 [narG]/BBK_2648 [narG], narH, narJ and narI.
* Potassium cation is linked to BBK_482 [envZ]/BBK_2872 [envZ]/BBK_2873 [envZ] (relation type not given).
* BBK_482 [envZ]/BBK_2872 [envZ]/BBK_2873 [envZ] activates ompR/BBK_483 [ompR] by phosphorylation.
* D-Glucose is linked to BBK_3134 [rcsC]/BBK_5253 [rcsC] (relation type not given).
* Copper is linked to BBK_3759 [cusS]/BBK_4738 [cusS]/BBK_6102 [cusS] (relation type not given).
* BBK_3759 [cusS]/BBK_4738 [cusS]/BBK_6102 [cusS] activates copR/BBK_6101 [cusR] by phosphorylation.
* copR/BBK_6101 [cusR] induces expression of BBK_1156 [cusB] and BBK_1155 [cusA].
* Potassium cation activates kdpD.
* kdpD activates kdpE by phosphorylation.
* kdpE induces expression of kdpA, kdpB and kdpC.
* BBK_1394 [tctE]/BBK_3784 [tctE] activates BBK_3785 [tctD]/BBK_1393 [tctD] by phosphorylation.
* glnD activates glnB.
* glnB activates BBK_2640 [glnL].
* BBK_2640 [glnL] activates ntrC by phosphorylation.
* ntrC induces expression of glnA/BBK_5676 [glnA]/BBK_2621 [glnA].
* Nitrogen is linked to BBK_2640 [glnL] and BBK_1297 [ntrY] (relation type not given).
* BBK_1297 [ntrY] activates BBK_1296 [ntrX] by phosphorylation.
* Succinate/(S)-Malate/L-Aspartate is linked to BBK_1037 [dctB]/BBK_5195 [dctB] (relation type not given).
* BBK_1037 [dctB]/BBK_5195 [dctB] activates BBK_1036 [dctD]/BBK_5196 [dctD] by phosphorylation.
* BBK_1036 [dctD]/BBK_5196 [dctD] induces expression of dctA/BBK_1976 [dctA].
* rpoN induces expression of pilA.
* The complex of BBK_5267 [cheA]/BBK_1558 [cheA]/BBK_1559 [cheA] + tsr group (tsr, tar, BBK_5479 [aer], BBK_779 [aer], BBK_3320 [tsr], BBK_1561 [tsr], BBK_3504 [tsr], BBK_3754 [mcp], BBK_5667 [mcp], BBK_22 [mcp], BBK_1525 [mcp], BBK_5892 [mcp], BBK_5269 [mcp], BBK_4666 [mcp], BBK_4681 [mcp], BBK_998 [mcp], BBK_3216 [mcp]) + BBK_1560 [cheW]/BBK_3215 [cheW]/BBK_5268 [cheW] activates cheY/BBK_5266 [cheY]/BBK_1557 [cheY] and cheB2/BBK_5272 [cheB]/BBK_1564 [cheB] by phosphorylation.
* cheB2/BBK_5272 [cheB]/BBK_1564 [cheB] inhibits tsr group by demethylation.
* BBK_5270 [cheR]/BBK_1562 [cheR] activates tsr group by methylation.
* The complex of BBK_4612 [wspA] + BBK_4611 [wspB]/BBK_4608 [wspD] + BBK_4607 [wspE] activates BBK_4606 [wspF] by phosphorylation.
* BBK_4606 [wspF] inhibits BBK_4612 [wspA] by demethylation.
* BBK_4610 [wspC] activates BBK_4612 [wspA] by methylation.
* BBK_1268 [regB]/BBK_1269 [regB] activates BBK_1267 [regA] by phosphorylation.
* BBK_1267 [regA] induces expression of cyt/BBK_1595 [CYC], petA, BBK_1753 [CYTB], BBK_1754 [CYC1], cydA/BBK_3986 [cydA]/BBK_5433 [cydA], cydB and BBK_3093 [cydX]/BBK_961 [cydX].
* flgM inhibits fliA/BBK_5294 [fliA].

Genes:
* phoR (BBK_154): phosphate regulon sensor kinase PhoR [K07636; EC 2.7.13.3]
* phoB (BBK_155): phoB: phosphate regulon transcriptional regulatory protein PhoB [K07657]
* BBK_4260: transcriptional regulatory, C terminal family protein [K07657]
* BBK_1103: alkaline phosphatase family protein [K01077; EC 3.1.3.1]
* BBK_1104: alkaline phosphatase family protein [K01077; EC 3.1.3.1]
* pstS (BBK_160): phosphate ABC transporter, phosphate-binding protein PstS [K02040]
* BBK_482: HAMP domain protein [K07638; EC 2.7.13.3]
* BBK_2872: his Kinase A domain protein [K07638; EC 2.7.13.3]
* BBK_2873: HAMP domain protein [K07638; EC 2.7.13.3]
* BBK_483: transcriptional regulatory, C terminal family protein [K07659]
* ompR (BBK_2874): transcriptional regulatory protein ompR [K07659]
* BBK_2520: peptidase Do family protein [K04771; EC 3.4.21.107]
* BBK_699: peptidase Do family protein [K04771; EC 3.4.21.107]
* BBK_51: PDZ domain family protein [K04771; EC 3.4.21.107]
* BBK_260: efflux transporter, RND family, MFP subunit [K07799]
* BBK_261: MMPL family protein [K07788]
* mdtC (BBK_262): multidrug resistance protein MdtC [K07789]
* BBK_3759: histidine kinase-, DNA gyrase B-, and HSP90-like ATPase family protein [K07644; EC 2.7.13.3]
* BBK_4738: heavy metal sensor kinase family protein [K07644; EC 2.7.13.3]
* BBK_6102: heavy metal sensor kinase family protein [K07644; EC 2.7.13.3]
* copR (BBK_4737): transcriptional activator protein CopR [K07665]
* BBK_6101: response regulator [K07665]
* BBK_1156: efflux transporter, RND family, MFP subunit [K07798]
* BBK_1155: heavy metal efflux pump, CzcA family protein [K07787]
* BBK_2164: flagellar transcriptional activator family protein [K02403]
* BBK_1553: flagellar transcriptional activator family protein [K02403]
* flhC (BBK_1554): flagellar transcriptional regulator FlhC [K02402]
* BBK_5263: bacterial flagellin C-terminal helical region family protein [K02406]
* BBK_1545: hypothetical protein [K02406]
* BBK_5294: RNA polymerase sigma factor, FliA/WhiG family protein [K02405]
* fliA (BBK_1574): RNA polymerase sigma factor for flagellar operon [K02405]
* motA (BBK_5264): motA1: flagellar motor stator protein MotA [K02556]
* motA (BBK_1555): motA1: flagellar motor stator protein MotA [K02556]
* kdpD (BBK_360): sensor protein kdpD [K07646; EC 2.7.13.3]
* kdpE (BBK_359): KDP operon transcriptional regulatory protein kdpE [K07667]
* kdpA (BBK_363): kdpA: K+-transporting ATPase, A subunit [K01546]
* kdpB (BBK_362): kdpB: K+-transporting ATPase, B subunit [K01547; EC 7.2.2.6]
* kdpC (BBK_361): kdpC: K+-transporting ATPase, C subunit [K01548]
* BBK_1394: his Kinase A domain protein [K07649; EC 2.7.13.3]
* BBK_3784: HAMP domain protein [K07649; EC 2.7.13.3]
* BBK_3785: transcriptional regulatory, C terminal family protein [K07774]
* BBK_1393: transcriptional regulatory, C terminal family protein [K07774]
* BBK_1002: cytochrome oxidase assembly family protein [K02259; EC 1.17.99.9]
* lsdA (BBK_3948): levansucrase [K00692; EC 2.4.1.10]
* dnaA (BBK_1347): dnaA: chromosomal replication initiator protein DnaA [K02313]
* BBK_3294: efflux transporter, RND family, MFP subunit [K18094]
* acrB (BBK_3293): acriflavine resistance protein B [K18095]
* ddpX (BBK_3481): D-alanyl-D-alanine dipeptidase [K08641; EC 3.4.13.22]
* BBK_4442: hpcH/HpaI aldolase/citrate lyase family protein [K01644; EC 4.1.3.34]
* BBK_4923: hpcH/HpaI aldolase/citrate lyase family protein [K01644; EC 4.1.3.34]
* BBK_4932: hpcH/HpaI aldolase/citrate lyase family protein [K01644; EC 4.1.3.34]
* BBK_2644: GAF domain protein [K07673; EC 2.7.13.3]
* BBK_2643: bacterial regulatory s, luxR family protein [K07684]
* BBK_5099: bacterial regulatory s, luxR family protein [K07684]
* BBK_5952: narG: nitrate reductase, alpha subunit [K00370; EC 1.7.5.1, 1.7.99.-]
* BBK_2648: narG: nitrate reductase, alpha subunit [K00370; EC 1.7.5.1, 1.7.99.-]
* narH (BBK_5953): narH: nitrate reductase, beta subunit [K00371; EC 1.7.5.1, 1.7.99.-]
* narH (BBK_2647): narH: nitrate reductase, beta subunit [K00371; EC 1.7.5.1, 1.7.99.-]
* narI (BBK_5955): narI: respiratory nitrate reductase, gamma subunit [K00374; EC 1.7.5.1, 1.7.99.-]
* narI (BBK_2645): narI: respiratory nitrate reductase, gamma subunit [K00374; EC 1.7.5.1, 1.7.99.-]
* narJ (BBK_5954): narJ: nitrate reductase molybdenum cofactor assembly chaperone [K00373]
* narJ (BBK_2646): narJ: nitrate reductase molybdenum cofactor assembly chaperone [K00373]
* BBK_3965: response regulator [K07675; EC 2.7.13.3]
* BBK_3134: hpt domain protein [K07677; EC 2.7.13.3]
* BBK_5253: response regulator [K07677; EC 2.7.13.3]
* BBK_3133: bacterial regulatory s, luxR family protein [K07687]
* BBK_5254: bacterial regulatory s, luxR family protein [K07687]
* BBK_5314: bacterial regulatory s, luxR family protein [K07687]
* BBK_70: sigma-70, region 4 family protein [K07687]
* BBK_1228: bacterial regulatory s, luxR family protein [K07689]
* BBK_5255: bacterial regulatory s, luxR family protein [K07689]
* BBK_5256: hpt domain protein [K07679; EC 2.7.13.3]
* BBK_2574: fatty acid desaturase family protein [K10255; EC 1.14.19.23, 1.14.19.45]
* BBK_72: spore Coat Protein U domain protein [K27078]
* BBK_75: fimbrial family protein [K27078]
* BBK_507: spore Coat Protein U domain protein [K27078]
* BBK_506: spore Coat Protein U domain protein [K27078]
* BBK_77: spore Coat Protein U domain protein [K27078]
* BBK_76: spore Coat Protein U domain protein [K27078]
* BBK_3125: gram-negative pili assembly chaperone, C-terminal domain protein [K07346]
* BBK_508: gram-negative pili assembly chaperone, N-terminal domain protein [K07346]
* BBK_3288: gram-negative pili assembly chaperone, C-terminal domain protein [K07346]
* BBK_74: gram-negative pili assembly chaperone, N-terminal domain protein [K07346]
* BBK_3126: papC N-terminal domain protein [K07347]
* BBK_509: type VII secretion system (T7SS), usher family protein [K07347]
* BBK_3289: papC N-terminal domain protein [K07347]
* BBK_5229: papC N-terminal domain protein [K07347]
* BBK_73: type VII secretion system (T7SS), usher family protein [K07347]
* BBK_3398: flp/Fap pilin component family protein [K02651]
* BBK_4960: flp/Fap pilin component family protein [K02651]
* BBK_4961: flp/Fap pilin component family protein [K02651]
* BBK_3311: flp/Fap pilin component family protein [K02651]
* cpaB (BBK_3395): Flp pilus assembly protein CpaB [K02279]
* cpaB (BBK_4964): Flp pilus assembly protein CpaB [K02279]
* cpaB (BBK_3309): Flp pilus assembly protein CpaB [K02279]
* BBK_3308: bacterial type II and III secretion system family protein [K02280]
* BBK_3394: bacterial type II and III secretion system family protein [K02280]
* BBK_4965: bacterial type II and III secretion system family protein [K02280]
* BBK_3306: cobQ/CobB/MinD/ParA nucleotide binding domain protein [K02282]
* BBK_3393: response regulator [K02282]
* BBK_4970: cobQ/CobB/MinD/ParA nucleotide binding domain protein [K02282]
* BBK_3305: type II/IV secretion system family protein [K02283; EC 7.4.2.8]
* BBK_4971: type II/IV secretion system family protein [K02283; EC 7.4.2.8]
* BBK_3392: type II/IV secretion system family protein [K02283; EC 7.4.2.8]
* BBK_4972: type II secretion system (T2SS), F family protein [K12510]
* BBK_3390: type II secretion system (T2SS), F family protein [K12510]
* BBK_3304: type II secretion system (T2SS), F family protein [K12510]
* BBK_3303: type II secretion system (T2SS), F family protein [K12511]
* BBK_4973: type II secretion system (T2SS), F family protein [K12511]
* BBK_3389: type II secretion system (T2SS), F family protein [K12511]
* BBK_3388: tetratricopeptide repeat family protein [K27079]
* BBK_3386: tad-like Flp pilus-assembly family protein [K27080]
* BBK_4495: tad-like Flp pilus-assembly family protein [K27080]
* glnD (BBK_2802): protein-P-II uridylyltransferase [K00990; EC 2.7.7.59]
* glnB (BBK_491): nitrogen regulatory protein P-II [K04751]
* BBK_2640: his Kinase A domain protein [K07708; EC 2.7.13.3]
* ntrC (BBK_2641): ntrC: nitrogen regulation protein NR [K07712]
* BBK_5676: glutamine synthetase, catalytic domain protein [K01915; EC 6.3.1.2]
* BBK_2621: glutamine synthetase, catalytic domain protein [K01915; EC 6.3.1.2]
* glnA (BBK_2639): glnA: glutamine synthetase, type I [K01915; EC 6.3.1.2]
* BBK_1297: HAMP domain protein [K13598; EC 2.7.13.3]
* BBK_1296: bacterial regulatory, Fis family protein [K13599]
* BBK_2921: acCoA-C-Actrans: acetyl-CoA C-acetyltransferase family protein [K00626; EC 2.3.1.9]
* BBK_3032: acCoA-C-Actrans: acetyl-CoA C-acetyltransferase family protein [K00626; EC 2.3.1.9]
* BBK_3038: acCoA-C-Actrans: acetyl-CoA C-acetyltransferase family protein [K00626; EC 2.3.1.9]
* BBK_1093: acCoA-C-Actrans: acetyl-CoA C-acetyltransferase family protein [K00626; EC 2.3.1.9]
* BBK_1370: acCoA-C-Actrans: acetyl-CoA C-acetyltransferase family protein [K00626; EC 2.3.1.9]
* BBK_1037: his Kinase A domain protein [K10125; EC 2.7.13.3]
* BBK_5195: his Kinase A domain protein [K10125; EC 2.7.13.3]
* BBK_1036: AAA domain family protein [K10126]
* BBK_5196: AAA domain family protein [K10126]
* dctA (BBK_1038): C4-dicarboxylate transport protein [K11103]
* BBK_1976: sodium:dicarboxylate symporter family protein [K11103]
* rpoN (BBK_4994): RNA polymerase sigma-54 factor [K03092]
* rpoN (BBK_927): RNA polymerase sigma-54 factor [K03092]
* pilA (BBK_725): fimbrial domain protein [K02650]
* BBK_5270: methyltransferase domain protein [K00575; EC 2.1.1.80]
* BBK_1562: cheR methyltransferase, all-alpha domain protein [K00575; EC 2.1.1.80]
* BBK_3754: methyl-accepting chemotaxis (MCP) signaling domain protein [K03406]
* BBK_5667: hypothetical protein [K03406]
* BBK_22: hypothetical protein [K03406]
* BBK_1525: methyl-accepting chemotaxis (MCP) signaling domain protein [K03406]
* BBK_5892: methyl-accepting chemotaxis (MCP) signaling domain protein [K03406]
* BBK_5269: methyl-accepting chemotaxis (MCP) signaling domain protein [K03406]
* BBK_4666: methyl-accepting chemotaxis (MCP) signaling domain protein [K03406]
* BBK_4681: methyl-accepting chemotaxis (MCP) signaling domain protein [K03406]
* BBK_998: methyl-accepting chemotaxis (MCP) signaling domain protein [K03406]
* BBK_3216: methyl-accepting chemotaxis (MCP) signaling domain protein [K03406]
* BBK_3320: hypothetical protein [K05874]
* tsr (BBK_1141): methyl-accepting chemotaxis protein I [K05874]
* BBK_1561: hypothetical protein [K05874]
* BBK_3504: methyl-accepting chemotaxis (MCP) signaling domain protein [K05874]
* tar (BBK_5410): methyl-accepting chemotaxis protein II [K05874]
* BBK_5479: sensory box protein [K03776]
* BBK_779: sensory box protein [K03776]
* BBK_1560: cheW-like domain protein [K03408]
* BBK_3215: cheW-like domain protein [K03408]
* BBK_5268: cheW-like domain protein [K03408]
* BBK_5267: cheW-like domain protein [K03407; EC 2.7.13.3]
* BBK_1558: hpt domain protein [K03407; EC 2.7.13.3]
* BBK_1559: signal transducing histidine kinase, homodimeric domain protein [K03407; EC 2.7.13.3]
* BBK_5266: response regulator [K03413]
* BBK_1557: response regulator [K03413]
* cheY (BBK_1565): chemotaxis protein CheY [K03413]
* BBK_5272: cheB methylesterase family protein [K03412; EC 3.1.1.61, 3.5.1.44]
* cheB2 (BBK_5273): response regulator [K03412; EC 3.1.1.61, 3.5.1.44]
* BBK_1564: cheB methylesterase family protein [K03412; EC 3.1.1.61, 3.5.1.44]
* BBK_4610: cheR methyltransferase, SAM binding domain protein [K13486]
* BBK_4612: hypothetical protein [K13487]
* BBK_4611: cheW-like domain protein [K13488]
* BBK_4608: cheW-like domain protein [K13489]
* BBK_4607: cheW-like domain protein [K13490]
* BBK_4606: cheB methylesterase family protein [K13491; EC 3.1.1.61]
* BBK_2001: ABC transporter family protein [K10004; EC 7.4.2.1]
* BBK_2000: amino ABC transporter, permease, 3-TM region, His/Glu/Gln/Arg/opine family domain protein [K10002]
* BBK_1999: amino ABC transporter, permease, 3-TM region, His/Glu/Gln/Arg/opine family domain protein [K10003]
* gltI (BBK_1998): glutamate/aspartate periplasmic-binding protein [K10001]
* BBK_622: cyclic nucleotide-binding domain protein [K10914]
* glsA (BBK_3863): glutaminase A [K01425; EC 3.5.1.2]
* BBK_1268: histidine kinase-, DNA gyrase B-, and HSP90-like ATPase family protein [K15011; EC 2.7.13.3]
* BBK_1269: putative signal transduction histidine kinase [K15011; EC 2.7.13.3]
* BBK_1267: bacterial regulatory, Fis family protein [K15012]
* petA (BBK_1752): ubiquinol-cytochrome c reductase, iron-sulfur subunit [K00411; EC 7.1.1.8]
* BBK_1753: cytochrome b(C-terminal)/b6/petD family protein [K00412]
* BBK_1754: cytochrome C1 family protein [K00413]
* cyt (BBK_549): cytochrome c-552 [K08738]
* BBK_1595: cytochrome c family protein [K08738]
* BBK_3986: bacterial Cytochrome Ubiquinol Oxidase family protein [K00425; EC 7.1.1.7]
* cydA (BBK_958): cytochrome d ubiquinol oxidase subunit 1 [K00425; EC 7.1.1.7]
* BBK_5433: bacterial Cytochrome Ubiquinol Oxidase family protein [K00425; EC 7.1.1.7]
* cydB (BBK_3985): cydB: cytochrome d ubiquinol oxidase, subunit II [K00426; EC 7.1.1.7]
* cydB (BBK_959): cydB: cytochrome d ubiquinol oxidase, subunit II [K00426; EC 7.1.1.7]
* cydB (BBK_5432): cydB: cytochrome d ubiquinol oxidase, subunit II [K00426; EC 7.1.1.7]
* BBK_3093: cyd operon protein YbgT [K00424; EC 7.1.1.7]
* BBK_961: cyd operon protein YbgT [K00424; EC 7.1.1.7]
* BBK_1813: outer membrane efflux family protein [K12340]
* BBK_5815: outer membrane efflux family protein [K12340]
* BBK_2152: polysaccharide biosynthesis/export family protein [K01991]
* BBK_866: polysaccharide biosynthesis/export family protein [K01991]
* BBK_4562: polysaccharide biosynthesis/export family protein [K01991]
* BBK_2122: polysaccharide biosynthesis/export family protein [K01991]
* wzb (BBK_4563): low molecular weight protein-tyrosine-phosphatase wzb [K25307; EC 3.1.3.48]
* BBK_2153: low molecular weight phosphotyrosine phosphatase family protein [K25307; EC 3.1.3.48]
* BBK_2667: low molecular weight phosphotyrosine phosphatase family protein [K25307; EC 3.1.3.48]
* BBK_4720: cobQ/CobB/MinD/ParA nucleotide binding domain protein [K16692; EC 2.7.10.3]
* BBK_2154: exopolysaccharide transport family protein [K16692; EC 2.7.10.3]
* BBK_4561: capsular exopolysaccharide family domain protein [K16692; EC 2.7.10.3]
* BBK_4765: wecB: UDP-N-acetylglucosamine 2-epimerase [K01791; EC 5.1.3.14]
* BBK_3553: autoinducer synthetase family protein [K13061; EC 2.3.1.184]
* BBK_5930: autoinducer synthetase family protein [K13061; EC 2.3.1.184]
* BBK_3551: sigma-70, region 4 family protein [K19666]
* BBK_6114: sigma70-ECF: RNA polymerase sigma factor, sigma-70 family protein [K23514]
* BBK_6113: fecR family protein [K07165]
* flgM (BBK_5295): flagellar biosynthesis anti-sigma factor FlgM [K02398]
* flgM (BBK_1199): flagellar biosynthesis anti-sigma factor FlgM [K02398]
